Pathway: Metabolic pathways - Bacillus anthracis A16 (part 5 of 8)
KEGG pathway bant01100
Organism: Bacillus anthracis A16 (Prokaryotes > Bacteria > Bacilli > Bacillus)
Genes are placed on KEGG's reference pathway by orthology. The organism may not use every step.
Only part of this genome's gene assignments is listed here.

## Adenine ribonucleotide degradation, AMP => Urate (module M00958, partly present)
(5) Inosine <=> Hypoxanthine. Inosine + Orthophosphate <=> Hypoxanthine + alpha-D-Ribose 1-phosphate (R01863, EC 2.4.2.1). Catalysed by purine-nucleoside phosphorylase: A16_43070; purine-nucleoside phosphorylase: A16_15270; purine-nucleoside/S-methyl-5'-thioadenosine phosphorylase / adenosine deaminase: A16_40460.
(6) Hypoxanthine <=> Xanthine. Reaction R01768 or R01769.
(7) Xanthine <=> Urate. Reaction R02103 or R02107.

## GABA (gamma-Aminobutyrate) shunt (module M00027, partly present)
(1) L-Glutamate <=> 4-Aminobutanoate. Reaction R00261.
(2) 4-Aminobutanoate <=> Succinate semialdehyde. 4-Aminobutanoate + 2-Oxoglutarate <=> Succinate semialdehyde + L-Glutamate (R01648, EC 2.6.1.19). Catalysed by 4-aminobutyrate aminotransferase / (S)-3-amino-2-methylpropionate transaminase / 5-aminovalerate transaminase: A16_03620.
(3) Succinate semialdehyde <=> Succinate. Succinate semialdehyde + NAD+ + H2O <=> Succinate + NADH + H+ (R00713, EC 1.2.1.16). Catalysed by succinate-semialdehyde dehydrogenase / glutarate-semialdehyde dehydrogenase: gabD (A16_03640). Alternatively: Succinate semialdehyde + NADP+ + H2O <=> Succinate + NADPH + H+ (R00714, EC 1.2.1.16, 1.2.1.79). Catalysed by succinate-semialdehyde dehydrogenase / glutarate-semialdehyde dehydrogenase: gabD.

## Isoleucine biosynthesis, pyruvate => 2-oxobutanoate (module M00535, partly present)
(1) Pyruvate <=> (R)-2-Methylmalate. Reaction R07399.
(2) (R)-2-Methylmalate <=> 2-Methylmaleate. (R)-2-Methylmalate <=> 2-Methylmaleate + H2O (R03896, EC 4.2.1.35). Catalysed by 3-isopropylmalate/(R)-2-methylmalate dehydratase large subunit: A16_14670; 3-isopropylmalate/(R)-2-methylmalate dehydratase small subunit: A16_14680.
(3) 2-Methylmaleate <=> D-erythro-3-Methylmalate. 2-Methylmaleate + H2O <=> D-erythro-3-Methylmalate (R03898, EC 4.2.1.35). Catalysed by 3-isopropylmalate/(R)-2-methylmalate dehydratase large subunit: A16_14670; 3-isopropylmalate/(R)-2-methylmalate dehydratase small subunit: A16_14680.
(4) D-erythro-3-Methylmalate <=> 2-Oxobutanoate. 2-Oxobutanoate + CO2 + NADH + H+ <=> D-erythro-3-Methylmalate + NAD+ (R00994, EC 1.1.1.85). Catalysed by 3-isopropylmalate dehydrogenase: A16_14660.

## Serine biosynthesis, glycerate-3P => serine (module M00020, partly present)
(1) 3-Phospho-D-glycerate <=> 3-Phosphonooxypyruvate. 3-Phospho-D-glycerate + NAD+ <=> 3-Phosphonooxypyruvate + NADH + H+ (R01513, EC 1.1.1.95). Catalysed by D-3-phosphoglycerate dehydrogenase / 2-oxoglutarate reductase: A16_33350.
(2) 3-Phosphonooxypyruvate <=> O-Phospho-L-serine. O-Phospho-L-serine + 2-Oxoglutarate <=> 3-Phosphonooxypyruvate + L-Glutamate (R04173, EC 2.6.1.52). Catalysed by phosphoserine aminotransferase: A16_58990.
(3) O-Phospho-L-serine <=> L-Serine. Reaction R00582.

## Acylglycerol degradation (module M00098, partly present)
(1) Triacylglycerol <=> 1,2-Diacyl-sn-glycerol. Triacylglycerol + H2O <=> 1,2-Diacyl-sn-glycerol + Fatty acid (R02250, EC 3.1.1.3). Catalysed by triacylglycerol lipase: A16_26430, A16_59535.
(2) 1,2-Diacyl-sn-glycerol <=> 1-Acylglycerol. 1,2-Diacyl-sn-glycerol + H2O <=> 1-Acylglycerol + Fatty acid (R02687, EC 3.1.1.3). Catalysed by triacylglycerol lipase: A16_26430, A16_59535.
(3) 1-Acylglycerol <=> Glycerol. Reaction R01351.

## Glycogen degradation, glycogen => glucose-6P (module M00855, partly present)
(1) Starch <=> D-Glucose 1-phosphate. Starch + Orthophosphate <=> Amylose + D-Glucose 1-phosphate (R02111, EC 2.4.1.1). Catalysed by glycogen phosphorylase: A16_51150; pullulanase: A16_49450.
(2) D-Glucose 1-phosphate <=> D-Glucose 6-phosphate (R08639, EC 5.4.2.2). Catalysed by phosphoglucomutase: A16_51720.

## Guanine ribonucleotide degradation, GMP => Urate (module M00959, partly present)
(1) GMP <=> Guanosine. GMP + H2O <=> Guanosine + Orthophosphate (R01227, EC 3.1.3.5). Catalysed by 5'-nucleotidase: A16_43210, A16_59565; 5'-nucleotidase / UDP-sugar diphosphatase: A16_31900.
(2) Guanosine <=> Guanine. Guanosine + Orthophosphate <=> Guanine + alpha-D-Ribose 1-phosphate (R02147, EC 2.4.2.1). Catalysed by purine-nucleoside phosphorylase: A16_43070; purine-nucleoside phosphorylase: A16_15270; purine-nucleoside/S-methyl-5'-thioadenosine phosphorylase / adenosine deaminase: A16_40460.
(3) Guanine <=> Xanthine. Reaction R01676.
(4) Xanthine <=> Urate. Reaction R02103 or R02107.

## GDP-Man biosynthesis, Man => GDP-Man (module M01015, partly present)
(1) D-Mannose <=> D-Mannose 6-phosphate. Reaction R01326.
(2) D-Mannose 6-phosphate <=> D-Mannose 1-phosphate (R01818, EC 5.4.2.8). Catalysed by mannose-1-phosphate guanylyltransferase / phosphomannomutase: A16_44860.
(3) D-Mannose 1-phosphate <=> GDP-mannose. GTP + D-Mannose 1-phosphate <=> Diphosphate + GDP-mannose (R00885, EC 2.7.7.13). Catalysed by mannose-1-phosphate guanylyltransferase / phosphomannomutase: A16_44860.

## Further reactions
  Propenoyl-CoA <=> Propanoyl-CoA. Propanoyl-CoA + NADP+ <=> Propenoyl-CoA + NADPH + H+ (R00919, EC 1.3.1.-). Catalysed by acrylyl-CoA reductase (NADPH): A16_08690.
  (S)-Methylmalonyl-CoA <=> (R)-Methylmalonyl-CoA. (R)-Methylmalonyl-CoA <=> (S)-Methylmalonyl-CoA (R02765, EC 5.1.99.1). Catalysed by methylmalonyl-CoA/ethylmalonyl-CoA epimerase: A16_19480.
  Catechol <=> 2-Hydroxymuconate semialdehyde. Catechol + Oxygen <=> 2-Hydroxymuconate semialdehyde (R00816, EC 1.13.11.2). Catalysed by catechol 2,3-dioxygenase: A16_35940.
  2-Hydroxymuconate <=> gamma-Oxalocrotonate (R03966, EC 5.3.2.6). Catalysed by 4-oxalocrotonate tautomerase: A16_56370.
  Acetaldehyde <=> Acetyl-CoA. Acetaldehyde + CoA + NAD+ <=> Acetyl-CoA + NADH + H+ (R00228, EC 1.2.1.10). Catalysed by acetaldehyde dehydrogenase / alcohol dehydrogenase: A16_45970.
  4-Methylcatechol <=> 2-Hydroxy-5-methyl-cis,cis-muconic semialdehyde. 4-Methylcatechol + Oxygen <=> 2-Hydroxy-5-methyl-cis,cis-muconic semialdehyde (R05295, EC 1.13.11.2). Catalysed by catechol 2,3-dioxygenase: A16_35940.
  2-Hydroxy-5-methyl-cis,cis-muconate <=> 2-Oxo-5-methyl-cis-muconate (R05389, EC 5.3.2.6). Catalysed by 4-oxalocrotonate tautomerase: A16_56370.
  3-Oxo-OPC8-CoA <=> OPC6-CoA. OPC6-CoA + Acetyl-CoA <=> CoA + 3-Oxo-OPC8-CoA (R07891, EC 2.3.1.16). Catalysed by acetyl-CoA acyltransferase: A16_52640.
  3-Oxo-OPC6-CoA <=> OPC4-CoA. OPC4-CoA + Acetyl-CoA <=> CoA + 3-Oxo-OPC6-CoA (R07895, EC 2.3.1.16). Catalysed by acetyl-CoA acyltransferase: A16_52640.
  3-Oxo-OPC4-CoA <=> (+)-7-Isojasmonic acid CoA. (+)-7-Isojasmonic acid CoA + Acetyl-CoA <=> CoA + 3-Oxo-OPC4-CoA (R07899, EC 2.3.1.16). Catalysed by acetyl-CoA acyltransferase: A16_52640.
  Pyruvate <=> Oxaloacetate. ATP + Pyruvate + HCO3- <=> ADP + Orthophosphate + Oxaloacetate (R00344, EC 6.4.1.1). Catalysed by pyruvate carboxylase: A16_41610.
  Acetoacetyl-CoA <=> (R)-3-Hydroxybutanoyl-CoA. (R)-3-Hydroxybutanoyl-CoA + NADP+ <=> Acetoacetyl-CoA + NADPH + H+ (R01977, EC 1.1.1.36). Catalysed by acetoacetyl-CoA reductase: A16_13730.
  (R)-3-Hydroxybutanoyl-CoA <=> Crotonoyl-CoA. (R)-3-Hydroxybutanoyl-CoA <=> Crotonoyl-CoA + H2O (R03027, EC 4.2.1.55). Catalysed by 3-hydroxybutyryl-CoA dehydratase: A16_13690, A16_19670.
  (2S)-Ethylmalonyl-CoA <=> (2R)-Ethylmalonyl-CoA (R09979, EC 5.1.99.1). Catalysed by methylmalonyl-CoA/ethylmalonyl-CoA epimerase: A16_19480.
  2-Oxoglutarate <=> L-Glutamate. L-Glutamate + NADP+ + H2O <=> 2-Oxoglutarate + Ammonia + NADPH + H+ (R00248, EC 1.4.1.13). Catalysed by glutamate synthase (NADPH) large chain: A16_05700.
  D-Erythrose 4-phosphate + Glycerone phosphate <=> Sedoheptulose 1,7-bisphosphate. Sedoheptulose 1,7-bisphosphate <=> Glycerone phosphate + D-Erythrose 4-phosphate (R01829, EC 4.1.2.13). Catalysed by fructose-bisphosphate aldolase, class II: A16_25460, A16_55890.
  (5S,6S)-6-Amino-5-hydroxycyclohexa-1,3-diene-1-carboxylate <=> (1R,6S)-6-Amino-5-oxocyclohex-2-ene-1-carboxylate (R09707, EC 5.3.3.17). Catalysed by trans-2,3-dihydro-3-hydroxyanthranilate isomerase: A16_34820.
  5-Aminopentanoate <=> 5-Oxopentanoate. 5-Aminopentanoate + 2-Oxoglutarate <=> 5-Oxopentanoate + L-Glutamate (R02274, EC 2.6.1.48). Catalysed by 4-aminobutyrate aminotransferase / (S)-3-amino-2-methylpropionate transaminase / 5-aminovalerate transaminase: A16_03620.
  5-Oxopentanoate <=> Glutarate. 5-Oxopentanoate + NAD+ + H2O <=> Glutarate + NADH + H+ (R02401, EC 1.2.1.20). Catalysed by succinate-semialdehyde dehydrogenase / glutarate-semialdehyde dehydrogenase: gabD.
  L-Lysine <=> D-Lysine (R00460, EC 5.1.1.10). Catalysed by amino-acid racemase: A16_22560, A16_50020.
  Hydroxypyruvate <=> D-Glycerate. D-Glycerate + NAD+ <=> Hydroxypyruvate + NADH + H+ (R01388, EC 1.1.1.81). Catalysed by glyoxylate/hydroxypyruvate/2-ketogluconate reductase: A16_51540.
  D-Glycerate <=> 2-Phospho-D-glycerate. D-Glycerate + ATP <=> 2-Phospho-D-glycerate + ADP (R08572, EC 2.7.1.165). Catalysed by glycerate 2-kinase: A16_01760, A16_22430.
  2-Phosphoglycolate <=> Glycolate. 2-Phosphoglycolate + H2O <=> Glycolate + Orthophosphate (R01334, EC 3.1.3.18). Catalysed by phosphoglycolate phosphatase: A16_03610, A16_22530, A16_58415.
  Glycolate + Oxygen <=> Glyoxylate + Hydrogen peroxide (R00475, EC 1.1.3.15). Catalysed by glycolate dehydrogenase FAD-linked subunit: A16_13520; glycolate dehydrogenase iron-sulfur subunit: A16_13510.
  Hydroxypyruvate <=> D-Glycerate. D-Glycerate + NADP+ <=> Hydroxypyruvate + NADPH + H+ (R01392, EC 1.1.1.79, 1.1.1.81). Catalysed by glyoxylate/hydroxypyruvate/2-ketogluconate reductase: A16_51540.
  Uridine <=> alpha-D-Ribose 1-phosphate. Uridine + Orthophosphate <=> Uracil + alpha-D-Ribose 1-phosphate (R01876, EC 2.4.2.2). Catalysed by pyrimidine-nucleoside phosphorylase: deoA (A16_19300), deoA (A16_43060).
  D-Ribulose 1-phosphate <=> Glycerone phosphate. D-Ribulose 1-phosphate <=> Glycerone phosphate + Glycolaldehyde (R12696, EC 4.1.2.17). Catalysed by L-fuculose-phosphate aldolase: A16_03860.
  2-Methoxy-6-all-trans-polyprenyl-1,4-benzoquinol <=> 5-Methoxy-2-methyl-3-(all-trans-polyprenyl)benzene-1,4-diol. S-Adenosyl-L-methionine + 2-Methoxy-6-all-trans-polyprenyl-1,4-benzoquinol <=> S-Adenosyl-L-homocysteine + 5-Methoxy-2-methyl-3-(all-trans-polyprenyl)benzene-1,4-diol (R09737, EC 2.1.1.201). Catalysed by demethylmenaquinone methyltransferase / 2-methoxy-6-polyprenyl-1,4-benzoquinol methylase: A16_15780.
  UDP-glucose <=> UDP-glucuronate. UDP-glucose + H2O + 2 NAD+ <=> UDP-glucuronate + 2 NADH + 2 H+ (R00286, EC 1.1.1.22). Catalysed by UDPglucose 6-dehydrogenase: A16_54470, A16_60225.
  Cob(II)yrinate a,c diamide <=> Adenosyl cobyrinate a,c diamide. 2 ATP + 2 Cob(II)yrinate a,c diamide + [Reduced NADPH---hemoprotein reductase] <=> 2 Triphosphate + 2 Adenosyl cobyrinate a,c diamide + [Oxidized NADPH---hemoprotein reductase] (R12184, EC 2.5.1.17). Catalysed by cob(I)alamin adenosyltransferase: A16_15430.
  2-Hydroxy-6-ketononatrienedioate <=> 2-Hydroxy-2,4-pentadienoate. 2-Hydroxy-6-ketononatrienedioate + H2O <=> 2-Hydroxy-2,4-pentadienoate + Fumarate (R06789, EC 3.7.1.14). Catalysed by 2-hydroxy-6-oxonona-2,4-dienedioate hydrolase: A16_33570.
  (3S)-3-Hydroxyadipyl-CoA <=> 3-Oxoadipyl-CoA. (3S)-3-Hydroxyadipyl-CoA + NAD+ <=> 3-Oxoadipyl-CoA + NADH + H+ (R06941, EC 1.1.1.157). Catalysed by 3-hydroxybutyryl-CoA dehydrogenase: A16_55970.
  3-Oxoadipyl-CoA <=> Succinyl-CoA. Succinyl-CoA + Acetyl-CoA <=> CoA + 3-Oxoadipyl-CoA (R00829, EC 2.3.1.16). Catalysed by acetyl-CoA acyltransferase: A16_52640.
  3,4-Dihydroxy-L-phenylalanine <=> 4,5-seco-Dopa. 3,4-Dihydroxy-L-phenylalanine + Oxygen <=> 4,5-seco-Dopa (R08836, EC 1.13.11.-). Catalysed by 4,5-DOPA dioxygenase extradiol: A16_18970.
  L-Galactose <=> L-Galactono-1,4-lactone. L-Galactose + NAD+ <=> L-Galactono-1,4-lactone + NADH + H+ (R07675, EC 1.1.1.122). Catalysed by D-threo-aldose 1-dehydrogenase: A16_34760, A16_50710.
  Oxaloacetate <=> L-Aspartate. L-Aspartate + 2-Oxoglutarate <=> Oxaloacetate + L-Glutamate (R00355, EC 2.6.1.1). Catalysed by aspartate aminotransferase: A16_16100.
  N-Acetyl-L-citrulline <=> L-Citrulline. N-Acetyl-L-citrulline + H2O <=> Acetate + L-Citrulline (R09107, EC 3.5.1.16). Catalysed by acetylornithine deacetylase: A16_23350.
  Anthraniloyl-CoA <=> 2-Methylquinolin-4-ol. Anthraniloyl-CoA + 2 Malonyl-CoA <=> 2-Methylquinolin-4-ol + 3 CO2 + 3 CoA (R12049, EC 2.3.1.-). Catalysed by acyl carrier protein: A16_39950.
  Indoleglycerol phosphate <=> Indole. Indoleglycerol phosphate <=> Indole + D-Glyceraldehyde 3-phosphate (R02340, EC 4.2.1.20). Catalysed by tryptophan synthase alpha chain: A16_13050; tryptophan synthase beta chain: A16_13040.
  2,3,4,5-Tetrahydrodipicolinate <=> LL-2,6-Diaminoheptanedioate. LL-2,6-Diaminoheptanedioate + 2-Oxoglutarate <=> 2,3,4,5-Tetrahydrodipicolinate + L-Glutamate + H2O (R07613, EC 2.6.1.83). Catalysed by LL-diaminopimelate aminotransferase: A16_29280.
  Acetate <=> Acetyl-CoA. ATP + Acetate + CoA <=> AMP + Diphosphate + Acetyl-CoA (R00235, EC 6.2.1.1). Catalysed by acetyl-CoA synthetase: A16_25850, A16_48880, A16_49070.
  5,10-Methylenetetrahydrofolate <=> 5-Methyltetrahydrofolate. 5-Methyltetrahydrofolate + NAD+ <=> 5,10-Methylenetetrahydrofolate + NADH + H+ (R07168, EC 1.5.1.54). Catalysed by methionine synthase / methylenetetrahydrofolate reductase (NADH): A16_44740.
  2-Oxo-3-hydroxy-4-phosphobutanoate <=> O-Phospho-4-hydroxy-L-threonine. O-Phospho-4-hydroxy-L-threonine + 2-Oxoglutarate <=> 2-Oxo-3-hydroxy-4-phosphobutanoate + L-Glutamate (R05085, EC 2.6.1.52). Catalysed by phosphoserine aminotransferase: A16_58990.
  L-4-Hydroxyphenylglycine + L-Arginine + L-Serine <=> Nocardicin G. 5 ATP + 3 L-4-Hydroxyphenylglycine + L-Arginine + L-Serine + H2O <=> 5 AMP + 5 Diphosphate + Nocardicin G + L-4-Hydroxyphenylglycyl-L-arginine (R10880). Catalysed by MbtH protein: A16_24060.
  2-Dehydro-3-deoxy-D-gluconate <=> 2-Dehydro-3-deoxy-6-phospho-D-gluconate. ATP + 2-Dehydro-3-deoxy-D-gluconate <=> ADP + 2-Dehydro-3-deoxy-6-phospho-D-gluconate (R01541, EC 2.7.1.45). Catalysed by 2-dehydro-3-deoxygluconokinase: A16_50910.
  D-Glyceraldehyde 3-phosphate <=> 3-Phospho-D-glycerate. D-Glyceraldehyde 3-phosphate + NADP+ + H2O <=> 3-Phospho-D-glycerate + NADPH + H+ (R01058, EC 1.2.1.9). Catalysed by glyceraldehyde-3-phosphate dehydrogenase (NADP+): A16_09320.
  Thiamin monophosphate <=> Thiamine. Thiamin monophosphate + H2O <=> Thiamine + Orthophosphate (R02135, EC 3.1.3.1). Catalysed by alkaline phosphatase: A16_30270, A16_45700.
  Thiamine <=> Thiamin diphosphate. ATP + Thiamine <=> AMP + Thiamin diphosphate (R00619, EC 2.7.6.2). Catalysed by thiamine pyrophosphokinase: A16_40040.
  2-trans,6-trans-Farnesal <=> Farnesoic acid. 2-trans,6-trans-Farnesal + NAD+ + H2O <=> Farnesoic acid + NADH + H+ (R08146, EC 1.2.1.3). Catalysed by aldehyde dehydrogenase (NAD+): A16_13400, A16_28640, A16_36160.
  L-Threonine <=> 2-Oxobutanoate. L-Threonine <=> 2-Oxobutanoate + Ammonia (R00996, EC 4.3.1.19). Catalysed by threonine dehydratase: A16_25000.
  7,8-Dihydroneopterin 3'-triphosphate <=> 6-Pyruvoyltetrahydropterin. 7,8-Dihydroneopterin 3'-triphosphate <=> 6-Pyruvoyltetrahydropterin + Triphosphate (R04286, EC 4.2.3.12). Catalysed by 6-pyruvoyltetrahydropterin/6-carboxytetrahydropterin synthase: A16_14040.
  (2S)-3-Sulfolactaldehyde <=> (S)-3-Sulfolactate. (2S)-3-Sulfolactaldehyde + NADP+ + H2O <=> (S)-3-Sulfolactate + NADPH + H+ (R11678, EC 1.2.1.97). Catalysed by 3-sulfolactaldehyde dehydrogenase: A16_23270.
  Ammonia <=> L-Glutamine. ATP + L-Glutamate + Ammonia <=> ADP + Orthophosphate + L-Glutamine (R00253, EC 6.3.1.2). Catalysed by glutamine synthetase: A16_38370.
  (2R)-3-Sulfolactate <=> 3-Sulfopyruvate. (2R)-3-Sulfolactate + NAD+ <=> 3-Sulfopyruvate + NADH + H+ (R07136, EC 1.1.1.37). Catalysed by malate dehydrogenase: A16_48290.
  L-Arginine <=> L-Ornithine + Urea. L-Arginine + H2O <=> L-Ornithine + Urea (R00551, EC 3.5.3.1). Catalysed by arginase: A16_01770.
  L-Aspartate 4-semialdehyde <=> L-2,4-Diaminobutanoate. L-Glutamate + L-Aspartate 4-semialdehyde <=> 2-Oxoglutarate + L-2,4-Diaminobutanoate (R06977, EC 2.6.1.76). Catalysed by diaminobutyrate-2-oxoglutarate transaminase: A16_33270.
  Propanoyl-CoA <=> Propenoyl-CoA. Electron-transferring flavoprotein + Propanoyl-CoA <=> Reduced electron-transferring flavoprotein + Propenoyl-CoA (R04432, EC 1.3.8.1). Catalysed by butyryl-CoA dehydrogenase: A16_55950.
  3-Oxopropanoate <=> Acetyl-CoA. 3-Oxopropanoate + CoA + NAD+ <=> Acetyl-CoA + CO2 + NADH + H+ (R00705, EC 1.2.1.18, 1.2.1.27). Catalysed by malonate-semialdehyde dehydrogenase (acetylating) / methylmalonate-semialdehyde dehydrogenase: A16_23880, A16_25410.
  3-Oxopropanoate <=> Acetyl-CoA. 3-Oxopropanoate + CoA + NADP+ <=> Acetyl-CoA + CO2 + NADPH + H+ (R00706, EC 1.2.1.18). Catalysed by malonate-semialdehyde dehydrogenase (acetylating) / methylmalonate-semialdehyde dehydrogenase: A16_23880, A16_25410.
  O-Phospho-L-homoserine <=> L-Threonine. O-Phospho-L-homoserine + H2O <=> L-Threonine + Orthophosphate (R01466, EC 4.2.3.1). Catalysed by threonine synthase: A16_20060.
  Acetoacetate <=> (R)-3-Hydroxybutanoate. (R)-3-Hydroxybutanoate + NAD+ <=> Acetoacetate + NADH + H+ (R01361, EC 1.1.1.30). Catalysed by 3-hydroxybutyrate dehydrogenase: A16_42500.
  L-Serine <=> Pyruvate. L-Serine <=> Pyruvate + Ammonia (R00220, EC 4.3.1.17, 4.3.1.19). Catalysed by L-serine dehydratase: A16_33240, A16_33250, A16_43600, A16_43610; threonine dehydratase: A16_25000.
  3-Aminopropanal <=> beta-Alanine. 3-Aminopropanal + NAD+ + H2O <=> beta-Alanine + NADH + H+ (R00904, EC 1.2.1.3). Catalysed by aldehyde dehydrogenase (NAD+): A16_13400, A16_28640, A16_36160.
  8-Amino-7-(carboxyamino)nonanoate <=> Dethiobiotin. 8-Amino-7-(carboxyamino)nonanoate + ATP <=> Dethiobiotin + ADP + Orthophosphate (R12934, EC 6.3.3.3). Catalysed by dethiobiotin synthetase: A16_43390.
  UDP-N-acetyl-alpha-D-glucosamine <=> UDP-N-acetyl-2-amino-2-deoxy-D-glucuronate. UDP-N-acetyl-alpha-D-glucosamine + 2 NAD+ + H2O <=> UDP-N-acetyl-2-amino-2-deoxy-D-glucuronate + 2 NADH + 2 H+ (R00421, EC 1.1.1.136). Catalysed by UDP-N-acetyl-D-glucosamine dehydrogenase: A16_57750.
  Decaprenol phosphate + UDP-N-acetyl-D-glucosamine <=> GlcNAc-pyrophosphoryldecaprenol. UDP-N-acetyl-D-glucosamine + Decaprenol phosphate <=> UMP + GlcNAc-pyrophosphoryldecaprenol (R12075, EC 2.7.8.35). Catalysed by UDP-GlcNAc:undecaprenyl-phosphate/decaprenyl-phosphate GlcNAc-1-phosphate transferase: A16_54480.
  S-Adenosyl-L-methionine <=> S-Adenosyl-L-homocysteine. S-Adenosyl-L-methionine + DNA cytosine <=> S-Adenosyl-L-homocysteine + 5-Methylcytosine in DNA (R04858, EC 2.1.1.37). Catalysed by DNA (cytosine-5)-methyltransferase 1: A16_38170.
  1D-myo-Inositol 3-phosphate <=> myo-Inositol. 1D-myo-Inositol 3-phosphate + H2O <=> myo-Inositol + Orthophosphate (R01187, EC 3.1.3.25). Catalysed by myo-inositol-1(or 4)-monophosphatase: A16_41720.
  Glycerone <=> Glycerone phosphate. ATP + Glycerone <=> ADP + Glycerone phosphate (R01011, EC 2.7.1.29). Catalysed by triose/dihydroxyacetone kinase / FAD-AMP lyase (cyclizing): A16_10380.
  N4-Acetylaminobutanal <=> 4-Acetamidobutanoate. N4-Acetylaminobutanal + NAD+ + H2O <=> 4-Acetamidobutanoate + NADH + H+ (R05050, EC 1.2.1.3). Catalysed by aldehyde dehydrogenase (NAD+): A16_13400, A16_28640, A16_36160.
  UDP-alpha-D-galactose <=> UDP-glucose. UDP-glucose <=> UDP-alpha-D-galactose (R00291, EC 5.1.3.2). Catalysed by UDP-glucose 4-epimerase: A16_55160, A16_57150.
  1-Acyl-sn-glycerol 3-phosphate <=> Phosphatidate. Phosphatidate + CoA <=> 1-Acyl-sn-glycerol 3-phosphate + Acyl-CoA (R02241, EC 2.3.1.51). Catalysed by 1-acyl-sn-glycerol-3-phosphate acyltransferase: A16_02310, A16_22760.
  [Lipoyl-carrier protein E2]-N6-octanoyl-L-lysine <=> Enzyme N6-(dihydrolipoyl)lysine. [Lipoyl-carrier protein E2]-N6-octanoyl-L-lysine + [Fe-S] cluster scaffold protein carrying a [4Fe-4S]2+ cluster + 2 S-Adenosyl-L-methionine + 2 Reduced [2Fe-2S] ferredoxin + 8 H+ <=> Enzyme N6-(dihydrolipoyl)lysine + [Fe-S] cluster scaffold protein + 2 Hydrogen sulfide + 4 Fe2+ + 2 L-Methionine + 2 5'-Deoxyadenosine + 2 Oxidized [2Fe-2S] ferredoxin (R12423, EC 2.8.1.8). Catalysed by lipoyl synthase: A16_52240.
  2,5-Dioxopentanoate <=> 2-Oxoglutarate. 2,5-Dioxopentanoate + NADP+ + H2O <=> 2-Oxoglutarate + NADPH + H+ (R00264, EC 1.2.1.3). Catalysed by aldehyde dehydrogenase (NAD+): A16_13400, A16_28640, A16_36160.
  L-Ornithine <=> L-Glutamate 5-semialdehyde. L-Ornithine + 2-Oxoglutarate <=> L-Glutamate 5-semialdehyde + L-Glutamate (R00667, EC 2.6.1.13). Catalysed by ornithine--oxo-acid transaminase: A16_12090.
  1,6-Anhydro-N-acetyl-beta-muramate <=> N-Acetylmuramic acid 6-phosphate. ATP + 1,6-Anhydro-N-acetyl-beta-muramate + H2O <=> ADP + N-Acetylmuramic acid 6-phosphate (R12755, EC 2.7.1.170). Catalysed by anhydro-N-acetylmuramic acid kinase: A16_24960.
  dTDP-4-amino-4,6-dideoxy-D-glucose <=> dTDP-4-acetamido-4,6-dideoxy-D-glucose. Acetyl-CoA + dTDP-4-amino-4,6-dideoxy-D-glucose <=> CoA + dTDP-4-acetamido-4,6-dideoxy-D-glucose (R10174, EC 2.3.1.209). Catalysed by dTDP-4-amino-4,6-dideoxy-D-glucose acyltransferase: A16_35870.
  Chorismate <=> Prephenate (R01715, EC 5.4.99.5). Catalysed by 3-deoxy-7-phosphoheptulonate synthase / chorismate mutase: A16_29850.
  Prephenate <=> Phenylpyruvate. Prephenate <=> Phenylpyruvate + H2O + CO2 (R01373, EC 4.2.1.51). Catalysed by prephenate dehydratase: A16_46610.
  Phenylpyruvate <=> L-Phenylalanine. L-Phenylalanine + 2-Oxoglutarate <=> Phenylpyruvate + L-Glutamate (R00694, EC 2.6.1.1, 2.6.1.9). Catalysed by aspartate aminotransferase: A16_16100; histidinol-phosphate aminotransferase: A16_15830, A16_29830.
  Prephenate <=> 3-(4-Hydroxyphenyl)pyruvate. Prephenate + NAD+ <=> 3-(4-Hydroxyphenyl)pyruvate + CO2 + NADH + H+ (R01728, EC 1.3.1.12). Catalysed by prephenate dehydrogenase: A16_29820.
  alpha-D-Glucose 6-phosphate <=> D-Glucose 1-phosphate. D-Glucose 1-phosphate <=> alpha-D-Glucose 6-phosphate (R00959, EC 5.4.2.2). Catalysed by phosphoglucomutase: A16_51720.
  Fe-coproporphyrin III <=> Heme. Fe-coproporphyrin III + 2 S-Adenosyl-L-methionine <=> Heme + 2 CO2 + 2 5'-Deoxyadenosine + 2 L-Methionine (R12002, EC 1.3.98.6). Catalysed by AdoMet-dependent heme synthase: A16_19100.
  Kanosamine 6-phosphate <=> Kanosamine. Kanosamine 6-phosphate + H2O <=> Kanosamine + Orthophosphate (R10547, EC 3.1.3.92). Catalysed by kanosamine-6-phosphate phosphatase: A16_33010.
  L-Ornithine <=> D-Ornithine (R00672, EC 5.1.1.10). Catalysed by amino-acid racemase: A16_22560, A16_50020.
  L-Arogenate <=> L-Phenylalanine. L-Arogenate <=> L-Phenylalanine + H2O + CO2 (R00691, EC 4.2.1.51). Catalysed by prephenate dehydratase: A16_46610.
  Nitrate <=> Nitrite. Nitrate + Hydroquinone <=> Nitrite + Quinone + H2O (R09497, EC 1.7.5.1). Catalysed by nitrate reductase / nitrite oxidoreductase, alpha subunit: A16_21600; nitrate reductase / nitrite oxidoreductase, beta subunit: A16_21610; nitrate reductase gamma subunit: A16_21630.
  Hexadecanoic acid <=> Palmitoyl-CoA. ATP + Hexadecanoic acid + CoA <=> AMP + Palmitoyl-CoA + Diphosphate (R01280, EC 6.2.1.3). Catalysed by long-chain-fatty-acid---CoA ligase: A16_11530, A16_47550.
  Ubiquinone + NADH + H+ => Ubiquinol + NAD+. Ubiquinone + NADH + H+ + 4 H+ <=> Ubiquinol + NAD+ + 4 H+ (R11945, EC 7.1.1.2). Catalysed by NADH-quinone oxidoreductase subunit A: A16_55540; NADH-quinone oxidoreductase subunit B: A16_55530; NADH-quinone oxidoreductase subunit C: A16_55520; NADH-quinone oxidoreductase subunit D: A16_55510; NADH-quinone oxidoreductase subunit H: A16_55500; NADH-quinone oxidoreductase subunit I: A16_55490; NADH-quinone oxidoreductase subunit J: A16_55480; NADH-quinone oxidoreductase subunit K: A16_55470; NADH-quinone oxidoreductase subunit L: A16_55460; NADH-quinone oxidoreductase subunit M: A16_55450; NADH-quinone oxidoreductase subunit N: A16_55440.
  D-Ribose 5-phosphate <=> 5-Phospho-alpha-D-ribose 1-diphosphate. ATP + D-Ribose 5-phosphate <=> AMP + 5-Phospho-alpha-D-ribose 1-diphosphate (R01049, EC 2.7.6.1). Catalysed by ribose-phosphate pyrophosphokinase: A16_00550.
  D-Ribose 5-phosphate + D-Glyceraldehyde 3-phosphate + L-Glutamine <=> Pyridoxal phosphate. D-Ribose 5-phosphate + D-Glyceraldehyde 3-phosphate + L-Glutamine <=> Pyridoxal phosphate + L-Glutamate + 3 H2O + Orthophosphate (R10089, EC 4.3.3.6). Catalysed by pyridoxal 5'-phosphate synthase pdxS subunit: A16_00130; pyridoxal 5'-phosphate synthase pdxT subunit: A16_00140.
  2-Oxoadipate <=> Glutaryl-CoA. 2-Oxoadipate + CoA + NAD+ <=> Glutaryl-CoA + CO2 + NADH + H+ (R01933, EC 1.2.1.-). Catalysed by dihydrolipoyl dehydrogenase: A16_28080, A16_41830, A16_43820; 2-oxoglutarate dehydrogenase E2 component (dihydrolipoamide succinyltransferase): A16_13180.
  Malonyl-[acyl-carrier protein] + Hexadecanoyl-[acp] <=> 3-Oxostearoyl-[acp]. Hexadecanoyl-[acp] + Malonyl-[acyl-carrier protein] <=> 3-Oxostearoyl-[acp] + Acyl-carrier protein + CO2 (R07762, EC 2.3.1.179). Catalysed by 3-oxoacyl-[acyl-carrier-protein] synthase II: A16_12350.
  3-Oxostearoyl-[acp] <=> (3R)-3-Hydroxyoctadecanoyl-[acyl-carrier protein]. 3-Oxostearoyl-[acp] + NADPH + H+ <=> (3R)-3-Hydroxyoctadecanoyl-[acyl-carrier protein] + NADP+ (R07763, EC 1.1.1.100). Catalysed by 3-oxoacyl-[acyl-carrier protein] reductase: A16_01970, A16_18860, A16_32310, A16_33990, A16_34530, A16_36170, A16_39300, A16_39960, fabG.
  (3R)-3-Hydroxyoctadecanoyl-[acyl-carrier protein] <=> (2E)-Octadecenoyl-[acp]. (3R)-3-Hydroxyoctadecanoyl-[acyl-carrier protein] <=> (2E)-Octadecenoyl-[acp] + H2O (R07764, EC 2.3.1.-, 4.2.1.-). Catalysed by 3-hydroxyacyl-[acyl-carrier-protein] dehydratase: A16_29290, A16_55180.
  (2E)-Octadecenoyl-[acp] <=> Octadecanoyl-[acyl-carrier protein]. (2E)-Octadecenoyl-[acp] + NADH + H+ <=> Octadecanoyl-[acyl-carrier protein] + NAD+ (R07765, EC 1.3.1.9). Catalysed by enoyl-[acyl-carrier protein] reductase I: A16_12830.
  Octanoic acid <=> [Lipoyl-carrier protein E2]-N6-octanoyl-L-lysine. ATP + Octanoic acid + Lipoyl-carrier protein E2 <=> [Lipoyl-carrier protein E2]-N6-octanoyl-L-lysine + AMP + Diphosphate (R12429, EC 6.3.1.20). Catalysed by lipoate---protein ligase: A16_11510.
  Retinol <=> Retinal. Retinol + NAD+ <=> Retinal + NADH + H+ (R02124, EC 1.1.1.1). Catalysed by alcohol dehydrogenase: A16_22550, A16_26220; S-(hydroxymethyl)glutathione dehydrogenase / alcohol dehydrogenase: A16_31580; alcohol dehydrogenase, propanol-preferring: A16_23040.
  CoA <=> Acyl-carrier protein. CoA + Apo-[acyl-carrier protein] <=> Adenosine 3',5'-bisphosphate + Acyl-carrier protein (R01625, EC 2.7.8.7, 2.7.8.-). Catalysed by holo-[acyl-carrier protein] synthase: A16_02670; 4'-phosphopantetheinyl transferase: A16_24080.
  Butanoyl-CoA <=> Acetoacetyl-CoA. Butanoyl-CoA + Acetoacetate <=> Butanoic acid + Acetoacetyl-CoA (R01365, EC 2.8.3.9). Catalysed by acetate CoA/acetoacetate CoA-transferase alpha subunit: A16_23330; acetate CoA/acetoacetate CoA-transferase beta subunit: A16_23340.
  Acetoacetyl-CoA <=> Acetoacetate. Acetoacetyl-CoA + Acetate <=> Acetoacetate + Acetyl-CoA (R01359, EC 2.8.3.8). Catalysed by acetate CoA/acetoacetate CoA-transferase alpha subunit: A16_23330; acetate CoA/acetoacetate CoA-transferase beta subunit: A16_23340.
  Acetoacetyl-CoA <=> (S)-3-Hydroxybutanoyl-CoA. (S)-3-Hydroxybutanoyl-CoA + NADP+ <=> Acetoacetyl-CoA + NADPH + H+ (R01976, EC 1.1.1.157). Catalysed by 3-hydroxybutyryl-CoA dehydrogenase: A16_55970.
